Organism: Bos taurus

Reactions catalysed
DG(18:3(9Z,12Z,15Z)/18:3(9Z,12Z,15Z)/0:0) + Docosadienoyl-CoA => TG(18:3(9Z,12Z,15Z)/18:3(9Z,12Z,15Z)/22:2(13Z,16Z)) + Coenzyme A
DG(18:3(9Z,12Z,15Z)/18:3(9Z,12Z,15Z)/0:0) + Adrenoyl-CoA => TG(18:3(9Z,12Z,15Z)/18:3(9Z,12Z,15Z)/22:4(7Z,10Z,13Z,16Z)) + Coenzyme A
DG(18:3(9Z,12Z,15Z)/18:3(9Z,12Z,15Z)/0:0) + Osbondoyl-CoA => TG(18:3(9Z,12Z,15Z)/18:3(9Z,12Z,15Z)/22:5(4Z,7Z,10Z,13Z,16Z)) + Coenzyme A
DG(18:3(9Z,12Z,15Z)/18:3(9Z,12Z,15Z)/0:0) + Clupanodonoyl-CoA => TG(18:3(9Z,12Z,15Z)/18:3(9Z,12Z,15Z)/22:5(7Z,10Z,13Z,16Z,19Z))[iso3] + Coenzyme A
DG(18:3(9Z,12Z,15Z)/18:3(9Z,12Z,15Z)/0:0) + Docosahexaenoyl-CoA => TG(18:3(9Z,12Z,15Z)/18:3(9Z,12Z,15Z)/22:6(4Z,7Z,10Z,13Z,16Z,19Z))[iso3] + Coenzyme A
DG(18:3(9Z,12Z,15Z)/18:3(9Z,12Z,15Z)/0:0) + Tetracosanoyl-CoA   => TG(18:3(9Z,12Z,15Z)/18:3(9Z,12Z,15Z)/24:0) + Coenzyme A
DG(18:3(9Z,12Z,15Z)/18:3(9Z,12Z,15Z)/0:0) + Nervonoyl-CoA => TG(18:3(9Z,12Z,15Z)/18:3(9Z,12Z,15Z)/24:1(15Z)) + Coenzyme A
DG(18:3(9Z,12Z,15Z)/18:4(6Z,9Z,12Z,15Z)/0:0) + Stearidonoyl-CoA => TG(18:3(9Z,12Z,15Z)/18:4(6Z,9Z,12Z,15Z)/18:4(6Z,9Z,12Z,15Z)) + Coenzyme A
DG(18:3(9Z,12Z,15Z)/18:4(6Z,9Z,12Z,15Z)/0:0) + Eicosanoyl-CoA => TG(18:3(9Z,12Z,15Z)/18:4(6Z,9Z,12Z,15Z)/20:0) + Coenzyme A
DG(18:3(9Z,12Z,15Z)/18:4(6Z,9Z,12Z,15Z)/0:0) + Gondoyl-CoA => TG(18:3(9Z,12Z,15Z)/18:4(6Z,9Z,12Z,15Z)/20:1(11Z)) + Coenzyme A
DG(18:3(9Z,12Z,15Z)/18:4(6Z,9Z,12Z,15Z)/0:0) + Eicosadienoyl-CoA => TG(18:3(9Z,12Z,15Z)/18:4(6Z,9Z,12Z,15Z)/20:2(11Z,14Z)) + Coenzyme A
DG(18:3(9Z,12Z,15Z)/18:4(6Z,9Z,12Z,15Z)/0:0) + Meadoyl-CoA => TG(18:3(9Z,12Z,15Z)/18:4(6Z,9Z,12Z,15Z)/20:3(5Z,8Z,11Z)) + Coenzyme A
DG(18:3(9Z,12Z,15Z)/18:4(6Z,9Z,12Z,15Z)/0:0) + Dihomo-γ-Linolenoyl-CoA => TG(18:3(9Z,12Z,15Z)/18:4(6Z,9Z,12Z,15Z)/20:3(8Z,11Z,14Z)) + Coenzyme A
DG(18:3(9Z,12Z,15Z)/18:4(6Z,9Z,12Z,15Z)/0:0) + Arachidonyl-CoA => TG(18:3(9Z,12Z,15Z)/18:4(6Z,9Z,12Z,15Z)/20:4(5Z,8Z,11Z,14Z)) + Coenzyme A
DG(18:3(9Z,12Z,15Z)/18:4(6Z,9Z,12Z,15Z)/0:0) + Eicosatetraenoyl-CoA => TG(18:3(9Z,12Z,15Z)/18:4(6Z,9Z,12Z,15Z)/20:4(8Z,11Z,14Z,17Z)) + Coenzyme A
DG(18:3(9Z,12Z,15Z)/18:4(6Z,9Z,12Z,15Z)/0:0) + Eicosapentaenoyl-CoA => TG(18:3(9Z,12Z,15Z)/18:4(6Z,9Z,12Z,15Z)/20:5(5Z,8Z,11Z,14Z,17Z)) + Coenzyme A
DG(18:3(9Z,12Z,15Z)/18:4(6Z,9Z,12Z,15Z)/0:0) + Docosanoyl-CoA => TG(18:3(9Z,12Z,15Z)/18:4(6Z,9Z,12Z,15Z)/22:0) + Coenzyme A
DG(18:3(9Z,12Z,15Z)/18:4(6Z,9Z,12Z,15Z)/0:0) + Erucoyl-CoA => TG(18:3(9Z,12Z,15Z)/18:4(6Z,9Z,12Z,15Z)/22:1(13Z)) + Coenzyme A
DG(18:3(9Z,12Z,15Z)/18:4(6Z,9Z,12Z,15Z)/0:0) + Docosadienoyl-CoA => TG(18:3(9Z,12Z,15Z)/18:4(6Z,9Z,12Z,15Z)/22:2(13Z,16Z)) + Coenzyme A
DG(18:3(9Z,12Z,15Z)/18:4(6Z,9Z,12Z,15Z)/0:0) + Adrenoyl-CoA => TG(18:3(9Z,12Z,15Z)/18:4(6Z,9Z,12Z,15Z)/22:4(7Z,10Z,13Z,16Z)) + Coenzyme A
DG(18:3(9Z,12Z,15Z)/18:4(6Z,9Z,12Z,15Z)/0:0) + Osbondoyl-CoA => TG(18:3(9Z,12Z,15Z)/18:4(6Z,9Z,12Z,15Z)/22:5(4Z,7Z,10Z,13Z,16Z)) + Coenzyme A
DG(18:3(9Z,12Z,15Z)/18:4(6Z,9Z,12Z,15Z)/0:0) + Clupanodonoyl-CoA => TG(18:3(9Z,12Z,15Z)/18:4(6Z,9Z,12Z,15Z)/22:5(7Z,10Z,13Z,16Z,19Z)) + Coenzyme A
DG(18:3(9Z,12Z,15Z)/18:4(6Z,9Z,12Z,15Z)/0:0) + Docosahexaenoyl-CoA => TG(18:3(9Z,12Z,15Z)/18:4(6Z,9Z,12Z,15Z)/22:6(4Z,7Z,10Z,13Z,16Z,19Z)) + Coenzyme A
DG(18:3(9Z,12Z,15Z)/18:4(6Z,9Z,12Z,15Z)/0:0) + Tetracosanoyl-CoA   => TG(18:3(9Z,12Z,15Z)/18:4(6Z,9Z,12Z,15Z)/24:0) + Coenzyme A
DG(18:3(9Z,12Z,15Z)/18:4(6Z,9Z,12Z,15Z)/0:0) + Nervonoyl-CoA => TG(18:3(9Z,12Z,15Z)/18:4(6Z,9Z,12Z,15Z)/24:1(15Z)) + Coenzyme A
DG(18:3(9Z,12Z,15Z)/20:0/0:0) + Eicosanoyl-CoA => TG(18:3(9Z,12Z,15Z)/20:0/20:0) + Coenzyme A
DG(18:3(9Z,12Z,15Z)/20:0/0:0) + Gondoyl-CoA => TG(18:3(9Z,12Z,15Z)/20:0/20:1(11Z)) + Coenzyme A
DG(18:3(9Z,12Z,15Z)/20:0/0:0) + Eicosadienoyl-CoA => TG(18:3(9Z,12Z,15Z)/20:0/20:2(11Z,14Z)) + Coenzyme A
DG(18:3(9Z,12Z,15Z)/20:0/0:0) + Meadoyl-CoA => TG(18:3(9Z,12Z,15Z)/20:0/20:3(5Z,8Z,11Z)) + Coenzyme A
DG(18:3(9Z,12Z,15Z)/20:0/0:0) + Dihomo-γ-Linolenoyl-CoA => TG(18:3(9Z,12Z,15Z)/20:0/20:3(8Z,11Z,14Z)) + Coenzyme A
DG(18:3(9Z,12Z,15Z)/20:0/0:0) + Arachidonyl-CoA => TG(18:3(9Z,12Z,15Z)/20:0/20:4(5Z,8Z,11Z,14Z)) + Coenzyme A
DG(18:3(9Z,12Z,15Z)/20:0/0:0) + Eicosatetraenoyl-CoA => TG(18:3(9Z,12Z,15Z)/20:0/20:4(8Z,11Z,14Z,17Z)) + Coenzyme A
DG(18:3(9Z,12Z,15Z)/20:0/0:0) + Eicosapentaenoyl-CoA => TG(18:3(9Z,12Z,15Z)/20:0/20:5(5Z,8Z,11Z,14Z,17Z)) + Coenzyme A
DG(18:3(9Z,12Z,15Z)/20:0/0:0) + Docosanoyl-CoA => TG(18:3(9Z,12Z,15Z)/20:0/22:0) + Coenzyme A
DG(18:3(9Z,12Z,15Z)/20:0/0:0) + Erucoyl-CoA => TG(18:3(9Z,12Z,15Z)/20:0/22:1(13Z)) + Coenzyme A
DG(18:3(9Z,12Z,15Z)/20:0/0:0) + Docosadienoyl-CoA => TG(18:3(9Z,12Z,15Z)/20:0/22:2(13Z,16Z)) + Coenzyme A
DG(18:3(9Z,12Z,15Z)/20:0/0:0) + Adrenoyl-CoA => TG(18:3(9Z,12Z,15Z)/20:0/22:4(7Z,10Z,13Z,16Z)) + Coenzyme A
DG(18:3(9Z,12Z,15Z)/20:0/0:0) + Osbondoyl-CoA => TG(18:3(9Z,12Z,15Z)/20:0/22:5(4Z,7Z,10Z,13Z,16Z)) + Coenzyme A
DG(18:3(9Z,12Z,15Z)/20:0/0:0) + Clupanodonoyl-CoA => TG(18:3(9Z,12Z,15Z)/20:0/22:5(7Z,10Z,13Z,16Z,19Z)) + Coenzyme A
DG(18:3(9Z,12Z,15Z)/20:0/0:0) + Docosahexaenoyl-CoA => TG(18:3(9Z,12Z,15Z)/20:0/22:6(4Z,7Z,10Z,13Z,16Z,19Z)) + Coenzyme A
DG(18:3(9Z,12Z,15Z)/20:0/0:0) + Tetracosanoyl-CoA   => TG(18:3(9Z,12Z,15Z)/20:0/24:0) + Coenzyme A
DG(18:3(9Z,12Z,15Z)/20:0/0:0) + Nervonoyl-CoA => TG(18:3(9Z,12Z,15Z)/20:0/24:1(15Z)) + Coenzyme A
DG(18:3(9Z,12Z,15Z)/20:1(11Z)/0:0) + Gondoyl-CoA => TG(18:3(9Z,12Z,15Z)/20:1(11Z)/20:1(11Z)) + Coenzyme A
DG(18:3(9Z,12Z,15Z)/20:1(11Z)/0:0) + Eicosadienoyl-CoA => TG(18:3(9Z,12Z,15Z)/20:1(11Z)/20:2(11Z,14Z)) + Coenzyme A
DG(18:3(9Z,12Z,15Z)/20:1(11Z)/0:0) + Meadoyl-CoA => TG(18:3(9Z,12Z,15Z)/20:1(11Z)/20:3(5Z,8Z,11Z)) + Coenzyme A
DG(18:3(9Z,12Z,15Z)/20:1(11Z)/0:0) + Dihomo-γ-Linolenoyl-CoA => TG(18:3(9Z,12Z,15Z)/20:1(11Z)/20:3(8Z,11Z,14Z)) + Coenzyme A
DG(18:3(9Z,12Z,15Z)/20:1(11Z)/0:0) + Arachidonyl-CoA => TG(18:3(9Z,12Z,15Z)/20:1(11Z)/20:4(5Z,8Z,11Z,14Z)) + Coenzyme A
DG(18:3(9Z,12Z,15Z)/20:1(11Z)/0:0) + Eicosatetraenoyl-CoA => TG(18:3(9Z,12Z,15Z)/20:1(11Z)/20:4(8Z,11Z,14Z,17Z)) + Coenzyme A
DG(18:3(9Z,12Z,15Z)/20:1(11Z)/0:0) + Eicosapentaenoyl-CoA => TG(18:3(9Z,12Z,15Z)/20:1(11Z)/20:5(5Z,8Z,11Z,14Z,17Z)) + Coenzyme A
DG(18:3(9Z,12Z,15Z)/20:1(11Z)/0:0) + Docosanoyl-CoA => TG(18:3(9Z,12Z,15Z)/20:1(11Z)/22:0) + Coenzyme A
DG(18:3(9Z,12Z,15Z)/20:1(11Z)/0:0) + Erucoyl-CoA => TG(18:3(9Z,12Z,15Z)/20:1(11Z)/22:1(13Z)) + Coenzyme A
DG(18:3(9Z,12Z,15Z)/20:1(11Z)/0:0) + Docosadienoyl-CoA => TG(18:3(9Z,12Z,15Z)/20:1(11Z)/22:2(13Z,16Z)) + Coenzyme A
DG(18:3(9Z,12Z,15Z)/20:1(11Z)/0:0) + Adrenoyl-CoA => TG(18:3(9Z,12Z,15Z)/20:1(11Z)/22:4(7Z,10Z,13Z,16Z)) + Coenzyme A
DG(18:3(9Z,12Z,15Z)/20:1(11Z)/0:0) + Osbondoyl-CoA => TG(18:3(9Z,12Z,15Z)/20:1(11Z)/22:5(4Z,7Z,10Z,13Z,16Z)) + Coenzyme A
DG(18:3(9Z,12Z,15Z)/20:1(11Z)/0:0) + Clupanodonoyl-CoA => TG(18:3(9Z,12Z,15Z)/20:1(11Z)/22:5(7Z,10Z,13Z,16Z,19Z)) + Coenzyme A
DG(18:3(9Z,12Z,15Z)/20:1(11Z)/0:0) + Docosahexaenoyl-CoA => TG(18:3(9Z,12Z,15Z)/20:1(11Z)/22:6(4Z,7Z,10Z,13Z,16Z,19Z)) + Coenzyme A
DG(18:3(9Z,12Z,15Z)/20:1(11Z)/0:0) + Tetracosanoyl-CoA   => TG(18:3(9Z,12Z,15Z)/20:1(11Z)/24:0) + Coenzyme A
DG(18:3(9Z,12Z,15Z)/20:1(11Z)/0:0) + Nervonoyl-CoA => TG(18:3(9Z,12Z,15Z)/20:1(11Z)/24:1(15Z)) + Coenzyme A
DG(18:3(9Z,12Z,15Z)/20:2(11Z,14Z)/0:0) + Eicosadienoyl-CoA => TG(18:3(9Z,12Z,15Z)/20:2(11Z,14Z)/20:2(11Z,14Z)) + Coenzyme A
DG(18:3(9Z,12Z,15Z)/20:2(11Z,14Z)/0:0) + Meadoyl-CoA => TG(18:3(9Z,12Z,15Z)/20:2(11Z,14Z)/20:3(5Z,8Z,11Z)) + Coenzyme A
DG(18:3(9Z,12Z,15Z)/20:2(11Z,14Z)/0:0) + Dihomo-γ-Linolenoyl-CoA => TG(18:3(9Z,12Z,15Z)/20:2(11Z,14Z)/20:3(8Z,11Z,14Z)) + Coenzyme A
DG(18:3(9Z,12Z,15Z)/20:2(11Z,14Z)/0:0) + Arachidonyl-CoA => TG(18:3(9Z,12Z,15Z)/20:2(11Z,14Z)/20:4(5Z,8Z,11Z,14Z)) + Coenzyme A
DG(18:3(9Z,12Z,15Z)/20:2(11Z,14Z)/0:0) + Eicosatetraenoyl-CoA => TG(18:3(9Z,12Z,15Z)/20:2(11Z,14Z)/20:4(8Z,11Z,14Z,17Z)) + Coenzyme A
DG(18:3(9Z,12Z,15Z)/20:2(11Z,14Z)/0:0) + Eicosapentaenoyl-CoA => TG(18:3(9Z,12Z,15Z)/20:2(11Z,14Z)/20:5(5Z,8Z,11Z,14Z,17Z)) + Coenzyme A
DG(18:3(9Z,12Z,15Z)/20:2(11Z,14Z)/0:0) + Docosanoyl-CoA => TG(18:3(9Z,12Z,15Z)/20:2(11Z,14Z)/22:0) + Coenzyme A
DG(18:3(9Z,12Z,15Z)/20:2(11Z,14Z)/0:0) + Erucoyl-CoA => TG(18:3(9Z,12Z,15Z)/20:2(11Z,14Z)/22:1(13Z)) + Coenzyme A
DG(18:3(9Z,12Z,15Z)/20:2(11Z,14Z)/0:0) + Docosadienoyl-CoA => TG(18:3(9Z,12Z,15Z)/20:2(11Z,14Z)/22:2(13Z,16Z)) + Coenzyme A
DG(18:3(9Z,12Z,15Z)/20:2(11Z,14Z)/0:0) + Adrenoyl-CoA => TG(18:3(9Z,12Z,15Z)/20:2(11Z,14Z)/22:4(7Z,10Z,13Z,16Z)) + Coenzyme A
DG(18:3(9Z,12Z,15Z)/20:2(11Z,14Z)/0:0) + Osbondoyl-CoA => TG(18:3(9Z,12Z,15Z)/20:2(11Z,14Z)/22:5(4Z,7Z,10Z,13Z,16Z)) + Coenzyme A
DG(18:3(9Z,12Z,15Z)/20:2(11Z,14Z)/0:0) + Clupanodonoyl-CoA => TG(18:3(9Z,12Z,15Z)/20:2(11Z,14Z)/22:5(7Z,10Z,13Z,16Z,19Z)) + Coenzyme A
DG(18:3(9Z,12Z,15Z)/20:2(11Z,14Z)/0:0) + Docosahexaenoyl-CoA => TG(18:3(9Z,12Z,15Z)/20:2(11Z,14Z)/22:6(4Z,7Z,10Z,13Z,16Z,19Z)) + Coenzyme A
DG(18:3(9Z,12Z,15Z)/20:2(11Z,14Z)/0:0) + Tetracosanoyl-CoA   => TG(18:3(9Z,12Z,15Z)/20:2(11Z,14Z)/24:0) + Coenzyme A
DG(18:3(9Z,12Z,15Z)/20:2(11Z,14Z)/0:0) + Nervonoyl-CoA => TG(18:3(9Z,12Z,15Z)/20:2(11Z,14Z)/24:1(15Z)) + Coenzyme A
DG(18:3(9Z,12Z,15Z)/20:3(5Z,8Z,11Z)/0:0) + Meadoyl-CoA => TG(18:3(9Z,12Z,15Z)/20:3(5Z,8Z,11Z)/20:3(5Z,8Z,11Z)) + Coenzyme A
DG(18:3(9Z,12Z,15Z)/20:3(5Z,8Z,11Z)/0:0) + Dihomo-γ-Linolenoyl-CoA => TG(18:3(9Z,12Z,15Z)/20:3(5Z,8Z,11Z)/20:3(8Z,11Z,14Z)) + Coenzyme A
DG(18:3(9Z,12Z,15Z)/20:3(5Z,8Z,11Z)/0:0) + Arachidonyl-CoA => TG(18:3(9Z,12Z,15Z)/20:3(5Z,8Z,11Z)/20:4(5Z,8Z,11Z,14Z)) + Coenzyme A
DG(18:3(9Z,12Z,15Z)/20:3(5Z,8Z,11Z)/0:0) + Eicosatetraenoyl-CoA => TG(18:3(9Z,12Z,15Z)/20:3(5Z,8Z,11Z)/20:4(8Z,11Z,14Z,17Z)) + Coenzyme A
DG(18:3(9Z,12Z,15Z)/20:3(5Z,8Z,11Z)/0:0) + Eicosapentaenoyl-CoA => TG(18:3(9Z,12Z,15Z)/20:3(5Z,8Z,11Z)/20:5(5Z,8Z,11Z,14Z,17Z)) + Coenzyme A
DG(18:3(9Z,12Z,15Z)/20:3(5Z,8Z,11Z)/0:0) + Docosanoyl-CoA => TG(18:3(9Z,12Z,15Z)/20:3(5Z,8Z,11Z)/22:0) + Coenzyme A
DG(18:3(9Z,12Z,15Z)/20:3(5Z,8Z,11Z)/0:0) + Erucoyl-CoA => TG(18:3(9Z,12Z,15Z)/20:3(5Z,8Z,11Z)/22:1(13Z)) + Coenzyme A
DG(18:3(9Z,12Z,15Z)/20:3(5Z,8Z,11Z)/0:0) + Docosadienoyl-CoA => TG(18:3(9Z,12Z,15Z)/20:3(5Z,8Z,11Z)/22:2(13Z,16Z)) + Coenzyme A
DG(18:3(9Z,12Z,15Z)/20:3(5Z,8Z,11Z)/0:0) + Adrenoyl-CoA => TG(18:3(9Z,12Z,15Z)/20:3(5Z,8Z,11Z)/22:4(7Z,10Z,13Z,16Z)) + Coenzyme A
DG(18:3(9Z,12Z,15Z)/20:3(5Z,8Z,11Z)/0:0) + Osbondoyl-CoA => TG(18:3(9Z,12Z,15Z)/20:3(5Z,8Z,11Z)/22:5(4Z,7Z,10Z,13Z,16Z)) + Coenzyme A
DG(18:3(9Z,12Z,15Z)/20:3(5Z,8Z,11Z)/0:0) + Clupanodonoyl-CoA => TG(18:3(9Z,12Z,15Z)/20:3(5Z,8Z,11Z)/22:5(7Z,10Z,13Z,16Z,19Z)) + Coenzyme A
DG(18:3(9Z,12Z,15Z)/20:3(5Z,8Z,11Z)/0:0) + Docosahexaenoyl-CoA => TG(18:3(9Z,12Z,15Z)/20:3(5Z,8Z,11Z)/22:6(4Z,7Z,10Z,13Z,16Z,19Z)) + Coenzyme A
DG(18:3(9Z,12Z,15Z)/20:3(5Z,8Z,11Z)/0:0) + Tetracosanoyl-CoA   => TG(18:3(9Z,12Z,15Z)/20:3(5Z,8Z,11Z)/24:0) + Coenzyme A
DG(18:3(9Z,12Z,15Z)/20:3(5Z,8Z,11Z)/0:0) + Nervonoyl-CoA => TG(18:3(9Z,12Z,15Z)/20:3(5Z,8Z,11Z)/24:1(15Z)) + Coenzyme A
DG(18:3(9Z,12Z,15Z)/20:3(8Z,11Z,14Z)/0:0) + Dihomo-γ-Linolenoyl-CoA => TG(18:3(9Z,12Z,15Z)/20:3(8Z,11Z,14Z)/20:3(8Z,11Z,14Z)) + Coenzyme A
DG(18:3(9Z,12Z,15Z)/20:3(8Z,11Z,14Z)/0:0) + Arachidonyl-CoA => TG(18:3(9Z,12Z,15Z)/20:3(8Z,11Z,14Z)/20:4(5Z,8Z,11Z,14Z)) + Coenzyme A
DG(18:3(9Z,12Z,15Z)/20:3(8Z,11Z,14Z)/0:0) + Eicosatetraenoyl-CoA => TG(18:3(9Z,12Z,15Z)/20:3(8Z,11Z,14Z)/20:4(8Z,11Z,14Z,17Z)) + Coenzyme A
DG(18:3(9Z,12Z,15Z)/20:3(8Z,11Z,14Z)/0:0) + Eicosapentaenoyl-CoA => TG(18:3(9Z,12Z,15Z)/20:3(8Z,11Z,14Z)/20:5(5Z,8Z,11Z,14Z,17Z)) + Coenzyme A
DG(18:3(9Z,12Z,15Z)/20:3(8Z,11Z,14Z)/0:0) + Docosanoyl-CoA => TG(18:3(9Z,12Z,15Z)/20:3(8Z,11Z,14Z)/22:0) + Coenzyme A
DG(18:3(9Z,12Z,15Z)/20:3(8Z,11Z,14Z)/0:0) + Erucoyl-CoA => TG(18:3(9Z,12Z,15Z)/20:3(8Z,11Z,14Z)/22:1(13Z)) + Coenzyme A
DG(18:3(9Z,12Z,15Z)/20:3(8Z,11Z,14Z)/0:0) + Docosadienoyl-CoA => TG(18:3(9Z,12Z,15Z)/20:3(8Z,11Z,14Z)/22:2(13Z,16Z)) + Coenzyme A
DG(18:3(9Z,12Z,15Z)/20:3(8Z,11Z,14Z)/0:0) + Adrenoyl-CoA => TG(18:3(9Z,12Z,15Z)/20:3(8Z,11Z,14Z)/22:4(7Z,10Z,13Z,16Z)) + Coenzyme A
DG(18:3(9Z,12Z,15Z)/20:3(8Z,11Z,14Z)/0:0) + Osbondoyl-CoA => TG(18:3(9Z,12Z,15Z)/20:3(8Z,11Z,14Z)/22:5(4Z,7Z,10Z,13Z,16Z)) + Coenzyme A
DG(18:3(9Z,12Z,15Z)/20:3(8Z,11Z,14Z)/0:0) + Clupanodonoyl-CoA => TG(18:3(9Z,12Z,15Z)/20:3(8Z,11Z,14Z)/22:5(7Z,10Z,13Z,16Z,19Z)) + Coenzyme A
DG(18:3(9Z,12Z,15Z)/20:3(8Z,11Z,14Z)/0:0) + Docosahexaenoyl-CoA => TG(18:3(9Z,12Z,15Z)/20:3(8Z,11Z,14Z)/22:6(4Z,7Z,10Z,13Z,16Z,19Z)) + Coenzyme A
DG(18:3(9Z,12Z,15Z)/20:3(8Z,11Z,14Z)/0:0) + Tetracosanoyl-CoA   => TG(18:3(9Z,12Z,15Z)/20:3(8Z,11Z,14Z)/24:0) + Coenzyme A
DG(18:3(9Z,12Z,15Z)/20:3(8Z,11Z,14Z)/0:0) + Nervonoyl-CoA => TG(18:3(9Z,12Z,15Z)/20:3(8Z,11Z,14Z)/24:1(15Z)) + Coenzyme A
DG(18:3(9Z,12Z,15Z)/20:4(5Z,8Z,11Z,14Z)/0:0) + Arachidonyl-CoA => TG(18:3(9Z,12Z,15Z)/20:4(5Z,8Z,11Z,14Z)/20:4(5Z,8Z,11Z,14Z)) + Coenzyme A
DG(18:3(9Z,12Z,15Z)/20:4(5Z,8Z,11Z,14Z)/0:0) + Eicosatetraenoyl-CoA => TG(18:3(9Z,12Z,15Z)/20:4(5Z,8Z,11Z,14Z)/20:4(8Z,11Z,14Z,17Z)) + Coenzyme A
DG(18:3(9Z,12Z,15Z)/20:4(5Z,8Z,11Z,14Z)/0:0) + Eicosapentaenoyl-CoA => TG(18:3(9Z,12Z,15Z)/20:4(5Z,8Z,11Z,14Z)/20:5(5Z,8Z,11Z,14Z,17Z))[iso6] + Coenzyme A
DG(18:3(9Z,12Z,15Z)/20:4(5Z,8Z,11Z,14Z)/0:0) + Docosanoyl-CoA => TG(18:3(9Z,12Z,15Z)/20:4(5Z,8Z,11Z,14Z)/22:0) + Coenzyme A
DG(18:3(9Z,12Z,15Z)/20:4(5Z,8Z,11Z,14Z)/0:0) + Erucoyl-CoA => TG(18:3(9Z,12Z,15Z)/20:4(5Z,8Z,11Z,14Z)/22:1(13Z)) + Coenzyme A
DG(18:3(9Z,12Z,15Z)/20:4(5Z,8Z,11Z,14Z)/0:0) + Docosadienoyl-CoA => TG(18:3(9Z,12Z,15Z)/20:4(5Z,8Z,11Z,14Z)/22:2(13Z,16Z)) + Coenzyme A
DG(18:3(9Z,12Z,15Z)/20:4(5Z,8Z,11Z,14Z)/0:0) + Adrenoyl-CoA => TG(18:3(9Z,12Z,15Z)/20:4(5Z,8Z,11Z,14Z)/22:4(7Z,10Z,13Z,16Z)) + Coenzyme A
DG(18:3(9Z,12Z,15Z)/20:4(5Z,8Z,11Z,14Z)/0:0) + Osbondoyl-CoA => TG(18:3(9Z,12Z,15Z)/20:4(5Z,8Z,11Z,14Z)/22:5(4Z,7Z,10Z,13Z,16Z)) + Coenzyme A
DG(18:3(9Z,12Z,15Z)/20:4(5Z,8Z,11Z,14Z)/0:0) + Clupanodonoyl-CoA => TG(18:3(9Z,12Z,15Z)/20:4(5Z,8Z,11Z,14Z)/22:5(7Z,10Z,13Z,16Z,19Z))[iso6] + Coenzyme A
DG(18:3(9Z,12Z,15Z)/20:4(5Z,8Z,11Z,14Z)/0:0) + Docosahexaenoyl-CoA => TG(18:3(9Z,12Z,15Z)/20:4(5Z,8Z,11Z,14Z)/22:6(4Z,7Z,10Z,13Z,16Z,19Z))[iso6] + Coenzyme A
DG(18:3(9Z,12Z,15Z)/20:4(5Z,8Z,11Z,14Z)/0:0) + Tetracosanoyl-CoA   => TG(18:3(9Z,12Z,15Z)/20:4(5Z,8Z,11Z,14Z)/24:0) + Coenzyme A
DG(18:3(9Z,12Z,15Z)/20:4(5Z,8Z,11Z,14Z)/0:0) + Nervonoyl-CoA => TG(18:3(9Z,12Z,15Z)/20:4(5Z,8Z,11Z,14Z)/24:1(15Z)) + Coenzyme A
DG(18:3(9Z,12Z,15Z)/20:4(8Z,11Z,14Z,17Z)/0:0) + Eicosatetraenoyl-CoA => TG(18:3(9Z,12Z,15Z)/20:4(8Z,11Z,14Z,17Z)/20:4(8Z,11Z,14Z,17Z)) + Coenzyme A
DG(18:3(9Z,12Z,15Z)/20:4(8Z,11Z,14Z,17Z)/0:0) + Eicosapentaenoyl-CoA => TG(18:3(9Z,12Z,15Z)/20:4(8Z,11Z,14Z,17Z)/20:5(5Z,8Z,11Z,14Z,17Z)) + Coenzyme A
DG(18:3(9Z,12Z,15Z)/20:4(8Z,11Z,14Z,17Z)/0:0) + Docosanoyl-CoA => TG(18:3(9Z,12Z,15Z)/20:4(8Z,11Z,14Z,17Z)/22:0) + Coenzyme A
DG(18:3(9Z,12Z,15Z)/20:4(8Z,11Z,14Z,17Z)/0:0) + Erucoyl-CoA => TG(18:3(9Z,12Z,15Z)/20:4(8Z,11Z,14Z,17Z)/22:1(13Z)) + Coenzyme A
DG(18:3(9Z,12Z,15Z)/20:4(8Z,11Z,14Z,17Z)/0:0) + Docosadienoyl-CoA => TG(18:3(9Z,12Z,15Z)/20:4(8Z,11Z,14Z,17Z)/22:2(13Z,16Z)) + Coenzyme A
DG(18:3(9Z,12Z,15Z)/20:4(8Z,11Z,14Z,17Z)/0:0) + Adrenoyl-CoA => TG(18:3(9Z,12Z,15Z)/20:4(8Z,11Z,14Z,17Z)/22:4(7Z,10Z,13Z,16Z)) + Coenzyme A
DG(18:3(9Z,12Z,15Z)/20:4(8Z,11Z,14Z,17Z)/0:0) + Osbondoyl-CoA => TG(18:3(9Z,12Z,15Z)/20:4(8Z,11Z,14Z,17Z)/22:5(4Z,7Z,10Z,13Z,16Z)) + Coenzyme A
DG(18:3(9Z,12Z,15Z)/20:4(8Z,11Z,14Z,17Z)/0:0) + Clupanodonoyl-CoA => TG(18:3(9Z,12Z,15Z)/20:4(8Z,11Z,14Z,17Z)/22:5(7Z,10Z,13Z,16Z,19Z)) + Coenzyme A
DG(18:3(9Z,12Z,15Z)/20:4(8Z,11Z,14Z,17Z)/0:0) + Docosahexaenoyl-CoA => TG(18:3(9Z,12Z,15Z)/20:4(8Z,11Z,14Z,17Z)/22:6(4Z,7Z,10Z,13Z,16Z,19Z)) + Coenzyme A
DG(18:3(9Z,12Z,15Z)/20:4(8Z,11Z,14Z,17Z)/0:0) + Tetracosanoyl-CoA   => TG(18:3(9Z,12Z,15Z)/20:4(8Z,11Z,14Z,17Z)/24:0) + Coenzyme A
DG(18:3(9Z,12Z,15Z)/20:4(8Z,11Z,14Z,17Z)/0:0) + Nervonoyl-CoA => TG(18:3(9Z,12Z,15Z)/20:4(8Z,11Z,14Z,17Z)/24:1(15Z)) + Coenzyme A
DG(18:3(9Z,12Z,15Z)/20:5(5Z,8Z,11Z,14Z,17Z)/0:0) + Eicosapentaenoyl-CoA => TG(18:3(9Z,12Z,15Z)/20:5(5Z,8Z,11Z,14Z,17Z)/20:5(5Z,8Z,11Z,14Z,17Z)) + Coenzyme A
DG(18:3(9Z,12Z,15Z)/20:5(5Z,8Z,11Z,14Z,17Z)/0:0) + Docosanoyl-CoA => TG(18:3(9Z,12Z,15Z)/20:5(5Z,8Z,11Z,14Z,17Z)/22:0) + Coenzyme A
DG(18:3(9Z,12Z,15Z)/20:5(5Z,8Z,11Z,14Z,17Z)/0:0) + Erucoyl-CoA => TG(18:3(9Z,12Z,15Z)/20:5(5Z,8Z,11Z,14Z,17Z)/22:1(13Z)) + Coenzyme A
DG(18:3(9Z,12Z,15Z)/20:5(5Z,8Z,11Z,14Z,17Z)/0:0) + Docosadienoyl-CoA => TG(18:3(9Z,12Z,15Z)/20:5(5Z,8Z,11Z,14Z,17Z)/22:2(13Z,16Z)) + Coenzyme A
DG(18:3(9Z,12Z,15Z)/20:5(5Z,8Z,11Z,14Z,17Z)/0:0) + Adrenoyl-CoA => TG(18:3(9Z,12Z,15Z)/20:5(5Z,8Z,11Z,14Z,17Z)/22:4(7Z,10Z,13Z,16Z)) + Coenzyme A
DG(18:3(9Z,12Z,15Z)/20:5(5Z,8Z,11Z,14Z,17Z)/0:0) + Osbondoyl-CoA => TG(18:3(9Z,12Z,15Z)/20:5(5Z,8Z,11Z,14Z,17Z)/22:5(4Z,7Z,10Z,13Z,16Z)) + Coenzyme A
DG(18:3(9Z,12Z,15Z)/20:5(5Z,8Z,11Z,14Z,17Z)/0:0) + Clupanodonoyl-CoA => TG(18:3(9Z,12Z,15Z)/20:5(5Z,8Z,11Z,14Z,17Z)/22:5(7Z,10Z,13Z,16Z,19Z)) + Coenzyme A
DG(18:3(9Z,12Z,15Z)/20:5(5Z,8Z,11Z,14Z,17Z)/0:0) + Docosahexaenoyl-CoA => TG(18:3(9Z,12Z,15Z)/20:5(5Z,8Z,11Z,14Z,17Z)/22:6(4Z,7Z,10Z,13Z,16Z,19Z)) + Coenzyme A
DG(18:3(9Z,12Z,15Z)/20:5(5Z,8Z,11Z,14Z,17Z)/0:0) + Tetracosanoyl-CoA   => TG(18:3(9Z,12Z,15Z)/20:5(5Z,8Z,11Z,14Z,17Z)/24:0) + Coenzyme A
DG(18:3(9Z,12Z,15Z)/20:5(5Z,8Z,11Z,14Z,17Z)/0:0) + Nervonoyl-CoA => TG(18:3(9Z,12Z,15Z)/20:5(5Z,8Z,11Z,14Z,17Z)/24:1(15Z)) + Coenzyme A
DG(18:3(9Z,12Z,15Z)/22:0/0:0) + Docosanoyl-CoA => TG(18:3(9Z,12Z,15Z)/22:0/22:0) + Coenzyme A
DG(18:3(9Z,12Z,15Z)/22:0/0:0) + Erucoyl-CoA => TG(18:3(9Z,12Z,15Z)/22:0/22:1(13Z)) + Coenzyme A
DG(18:3(9Z,12Z,15Z)/22:0/0:0) + Docosadienoyl-CoA => TG(18:3(9Z,12Z,15Z)/22:0/22:2(13Z,16Z)) + Coenzyme A
DG(18:3(9Z,12Z,15Z)/22:0/0:0) + Adrenoyl-CoA => TG(18:3(9Z,12Z,15Z)/22:0/22:4(7Z,10Z,13Z,16Z)) + Coenzyme A
DG(18:3(9Z,12Z,15Z)/22:0/0:0) + Osbondoyl-CoA => TG(18:3(9Z,12Z,15Z)/22:0/22:5(4Z,7Z,10Z,13Z,16Z)) + Coenzyme A
DG(18:3(9Z,12Z,15Z)/22:0/0:0) + Clupanodonoyl-CoA => TG(18:3(9Z,12Z,15Z)/22:0/22:5(7Z,10Z,13Z,16Z,19Z)) + Coenzyme A
DG(18:3(9Z,12Z,15Z)/22:0/0:0) + Docosahexaenoyl-CoA => TG(18:3(9Z,12Z,15Z)/22:0/22:6(4Z,7Z,10Z,13Z,16Z,19Z)) + Coenzyme A
DG(18:3(9Z,12Z,15Z)/22:0/0:0) + Tetracosanoyl-CoA   => TG(18:3(9Z,12Z,15Z)/22:0/24:0) + Coenzyme A
DG(18:3(9Z,12Z,15Z)/22:0/0:0) + Nervonoyl-CoA => TG(18:3(9Z,12Z,15Z)/22:0/24:1(15Z)) + Coenzyme A
DG(18:3(9Z,12Z,15Z)/22:1(13Z)/0:0) + Erucoyl-CoA => TG(18:3(9Z,12Z,15Z)/22:1(13Z)/22:1(13Z)) + Coenzyme A
DG(18:3(9Z,12Z,15Z)/22:1(13Z)/0:0) + Docosadienoyl-CoA => TG(18:3(9Z,12Z,15Z)/22:1(13Z)/22:2(13Z,16Z)) + Coenzyme A
DG(18:3(9Z,12Z,15Z)/22:1(13Z)/0:0) + Adrenoyl-CoA => TG(18:3(9Z,12Z,15Z)/22:1(13Z)/22:4(7Z,10Z,13Z,16Z)) + Coenzyme A
DG(18:3(9Z,12Z,15Z)/22:1(13Z)/0:0) + Osbondoyl-CoA => TG(18:3(9Z,12Z,15Z)/22:1(13Z)/22:5(4Z,7Z,10Z,13Z,16Z)) + Coenzyme A
DG(18:3(9Z,12Z,15Z)/22:1(13Z)/0:0) + Clupanodonoyl-CoA => TG(18:3(9Z,12Z,15Z)/22:1(13Z)/22:5(7Z,10Z,13Z,16Z,19Z)) + Coenzyme A
DG(18:3(9Z,12Z,15Z)/22:1(13Z)/0:0) + Docosahexaenoyl-CoA => TG(18:3(9Z,12Z,15Z)/22:1(13Z)/22:6(4Z,7Z,10Z,13Z,16Z,19Z)) + Coenzyme A
DG(18:3(9Z,12Z,15Z)/22:1(13Z)/0:0) + Tetracosanoyl-CoA   => TG(18:3(9Z,12Z,15Z)/22:1(13Z)/24:0) + Coenzyme A
DG(18:3(9Z,12Z,15Z)/22:1(13Z)/0:0) + Nervonoyl-CoA => TG(18:3(9Z,12Z,15Z)/22:1(13Z)/24:1(15Z)) + Coenzyme A
DG(18:3(9Z,12Z,15Z)/22:2(13Z,16Z)/0:0) + Docosadienoyl-CoA => TG(18:3(9Z,12Z,15Z)/22:2(13Z,16Z)/22:2(13Z,16Z)) + Coenzyme A
DG(18:3(9Z,12Z,15Z)/22:2(13Z,16Z)/0:0) + Adrenoyl-CoA => TG(18:3(9Z,12Z,15Z)/22:2(13Z,16Z)/22:4(7Z,10Z,13Z,16Z)) + Coenzyme A
DG(18:3(9Z,12Z,15Z)/22:2(13Z,16Z)/0:0) + Osbondoyl-CoA => TG(18:3(9Z,12Z,15Z)/22:2(13Z,16Z)/22:5(4Z,7Z,10Z,13Z,16Z)) + Coenzyme A
DG(18:3(9Z,12Z,15Z)/22:2(13Z,16Z)/0:0) + Clupanodonoyl-CoA => TG(18:3(9Z,12Z,15Z)/22:2(13Z,16Z)/22:5(7Z,10Z,13Z,16Z,19Z)) + Coenzyme A
DG(18:3(9Z,12Z,15Z)/22:2(13Z,16Z)/0:0) + Docosahexaenoyl-CoA => TG(18:3(9Z,12Z,15Z)/22:2(13Z,16Z)/22:6(4Z,7Z,10Z,13Z,16Z,19Z)) + Coenzyme A
DG(18:3(9Z,12Z,15Z)/22:2(13Z,16Z)/0:0) + Tetracosanoyl-CoA   => TG(18:3(9Z,12Z,15Z)/22:2(13Z,16Z)/24:0) + Coenzyme A
DG(18:3(9Z,12Z,15Z)/22:2(13Z,16Z)/0:0) + Nervonoyl-CoA => TG(18:3(9Z,12Z,15Z)/22:2(13Z,16Z)/24:1(15Z)) + Coenzyme A
DG(18:3(9Z,12Z,15Z)/22:4(7Z,10Z,13Z,16Z)/0:0) + Adrenoyl-CoA => TG(18:3(9Z,12Z,15Z)/22:4(7Z,10Z,13Z,16Z)/22:4(7Z,10Z,13Z,16Z)) + Coenzyme A
DG(18:3(9Z,12Z,15Z)/22:4(7Z,10Z,13Z,16Z)/0:0) + Osbondoyl-CoA => TG(18:3(9Z,12Z,15Z)/22:4(7Z,10Z,13Z,16Z)/22:5(4Z,7Z,10Z,13Z,16Z)) + Coenzyme A
DG(18:3(9Z,12Z,15Z)/22:4(7Z,10Z,13Z,16Z)/0:0) + Clupanodonoyl-CoA => TG(18:3(9Z,12Z,15Z)/22:4(7Z,10Z,13Z,16Z)/22:5(7Z,10Z,13Z,16Z,19Z)) + Coenzyme A
DG(18:3(9Z,12Z,15Z)/22:4(7Z,10Z,13Z,16Z)/0:0) + Docosahexaenoyl-CoA => TG(18:3(9Z,12Z,15Z)/22:4(7Z,10Z,13Z,16Z)/22:6(4Z,7Z,10Z,13Z,16Z,19Z)) + Coenzyme A
DG(18:3(9Z,12Z,15Z)/22:4(7Z,10Z,13Z,16Z)/0:0) + Tetracosanoyl-CoA   => TG(18:3(9Z,12Z,15Z)/22:4(7Z,10Z,13Z,16Z)/24:0) + Coenzyme A
DG(18:3(9Z,12Z,15Z)/22:4(7Z,10Z,13Z,16Z)/0:0) + Nervonoyl-CoA => TG(18:3(9Z,12Z,15Z)/22:4(7Z,10Z,13Z,16Z)/24:1(15Z)) + Coenzyme A
DG(18:3(9Z,12Z,15Z)/22:5(4Z,7Z,10Z,13Z,16Z)/0:0) + Osbondoyl-CoA => TG(18:3(9Z,12Z,15Z)/22:5(4Z,7Z,10Z,13Z,16Z)/22:5(4Z,7Z,10Z,13Z,16Z)) + Coenzyme A
DG(18:3(9Z,12Z,15Z)/22:5(4Z,7Z,10Z,13Z,16Z)/0:0) + Clupanodonoyl-CoA => TG(18:3(9Z,12Z,15Z)/22:5(4Z,7Z,10Z,13Z,16Z)/22:5(7Z,10Z,13Z,16Z,19Z)) + Coenzyme A
DG(18:3(9Z,12Z,15Z)/22:5(4Z,7Z,10Z,13Z,16Z)/0:0) + Docosahexaenoyl-CoA => TG(18:3(9Z,12Z,15Z)/22:5(4Z,7Z,10Z,13Z,16Z)/22:6(4Z,7Z,10Z,13Z,16Z,19Z)) + Coenzyme A
DG(18:3(9Z,12Z,15Z)/22:5(4Z,7Z,10Z,13Z,16Z)/0:0) + Tetracosanoyl-CoA   => TG(18:3(9Z,12Z,15Z)/22:5(4Z,7Z,10Z,13Z,16Z)/24:0) + Coenzyme A
DG(18:3(9Z,12Z,15Z)/22:5(4Z,7Z,10Z,13Z,16Z)/0:0) + Nervonoyl-CoA => TG(18:3(9Z,12Z,15Z)/22:5(4Z,7Z,10Z,13Z,16Z)/24:1(15Z)) + Coenzyme A
DG(18:3(9Z,12Z,15Z)/22:5(7Z,10Z,13Z,16Z,19Z)/0:0) + Clupanodonoyl-CoA => TG(18:3(9Z,12Z,15Z)/22:5(7Z,10Z,13Z,16Z,19Z)/22:5(7Z,10Z,13Z,16Z,19Z)) + Coenzyme A
DG(18:3(9Z,12Z,15Z)/22:5(7Z,10Z,13Z,16Z,19Z)/0:0) + Docosahexaenoyl-CoA => TG(18:3(9Z,12Z,15Z)/22:5(7Z,10Z,13Z,16Z,19Z)/22:6(4Z,7Z,10Z,13Z,16Z,19Z)) + Coenzyme A
DG(18:3(9Z,12Z,15Z)/22:5(7Z,10Z,13Z,16Z,19Z)/0:0) + Tetracosanoyl-CoA   => TG(18:3(9Z,12Z,15Z)/22:5(7Z,10Z,13Z,16Z,19Z)/24:0) + Coenzyme A
DG(18:3(9Z,12Z,15Z)/22:5(7Z,10Z,13Z,16Z,19Z)/0:0) + Nervonoyl-CoA => TG(18:3(9Z,12Z,15Z)/22:5(7Z,10Z,13Z,16Z,19Z)/24:1(15Z)) + Coenzyme A
DG(18:3(9Z,12Z,15Z)/22:6(4Z,7Z,10Z,13Z,16Z,19Z)/0:0) + Docosahexaenoyl-CoA => TG(18:3(9Z,12Z,15Z)/22:6(4Z,7Z,10Z,13Z,16Z,19Z)/22:6(4Z,7Z,10Z,13Z,16Z,19Z)) + Coenzyme A
DG(18:3(9Z,12Z,15Z)/22:6(4Z,7Z,10Z,13Z,16Z,19Z)/0:0) + Tetracosanoyl-CoA   => TG(18:3(9Z,12Z,15Z)/22:6(4Z,7Z,10Z,13Z,16Z,19Z)/24:0) + Coenzyme A
DG(18:3(9Z,12Z,15Z)/22:6(4Z,7Z,10Z,13Z,16Z,19Z)/0:0) + Nervonoyl-CoA => TG(18:3(9Z,12Z,15Z)/22:6(4Z,7Z,10Z,13Z,16Z,19Z)/24:1(15Z)) + Coenzyme A
DG(18:3(9Z,12Z,15Z)/24:0/0:0) + Tetracosanoyl-CoA   => TG(18:3(9Z,12Z,15Z)/24:0/24:0) + Coenzyme A
DG(18:3(9Z,12Z,15Z)/24:0/0:0) + Nervonoyl-CoA => TG(18:3(9Z,12Z,15Z)/24:0/24:1(15Z)) + Coenzyme A
DG(18:3(9Z,12Z,15Z)/24:1(15Z)/0:0) + Nervonoyl-CoA => TG(18:3(9Z,12Z,15Z)/24:1(15Z)/24:1(15Z)) + Coenzyme A
DG(18:4(6Z,9Z,12Z,15Z)/18:4(6Z,9Z,12Z,15Z)/0:0) + Stearidonoyl-CoA => TG(18:4(6Z,9Z,12Z,15Z)/18:4(6Z,9Z,12Z,15Z)/18:4(6Z,9Z,12Z,15Z)) + Coenzyme A
DG(18:4(6Z,9Z,12Z,15Z)/18:4(6Z,9Z,12Z,15Z)/0:0) + Eicosanoyl-CoA => TG(18:4(6Z,9Z,12Z,15Z)/18:4(6Z,9Z,12Z,15Z)/20:0) + Coenzyme A
DG(18:4(6Z,9Z,12Z,15Z)/18:4(6Z,9Z,12Z,15Z)/0:0) + Gondoyl-CoA => TG(18:4(6Z,9Z,12Z,15Z)/18:4(6Z,9Z,12Z,15Z)/20:1(11Z)) + Coenzyme A
DG(18:4(6Z,9Z,12Z,15Z)/18:4(6Z,9Z,12Z,15Z)/0:0) + Eicosadienoyl-CoA => TG(18:4(6Z,9Z,12Z,15Z)/18:4(6Z,9Z,12Z,15Z)/20:2(11Z,14Z)) + Coenzyme A
DG(18:4(6Z,9Z,12Z,15Z)/18:4(6Z,9Z,12Z,15Z)/0:0) + Meadoyl-CoA => TG(18:4(6Z,9Z,12Z,15Z)/18:4(6Z,9Z,12Z,15Z)/20:3(5Z,8Z,11Z)) + Coenzyme A
DG(18:4(6Z,9Z,12Z,15Z)/18:4(6Z,9Z,12Z,15Z)/0:0) + Dihomo-γ-Linolenoyl-CoA => TG(18:4(6Z,9Z,12Z,15Z)/18:4(6Z,9Z,12Z,15Z)/20:3(8Z,11Z,14Z)) + Coenzyme A
DG(18:4(6Z,9Z,12Z,15Z)/18:4(6Z,9Z,12Z,15Z)/0:0) + Arachidonyl-CoA => TG(18:4(6Z,9Z,12Z,15Z)/18:4(6Z,9Z,12Z,15Z)/20:4(5Z,8Z,11Z,14Z)) + Coenzyme A
DG(18:4(6Z,9Z,12Z,15Z)/18:4(6Z,9Z,12Z,15Z)/0:0) + Eicosatetraenoyl-CoA => TG(18:4(6Z,9Z,12Z,15Z)/18:4(6Z,9Z,12Z,15Z)/20:4(8Z,11Z,14Z,17Z)) + Coenzyme A

Enzyme or complex: Diacylglycerol O-acyltransferase (Diacylglycerol O-acyltransferase 1, DGAT1, UniProt Q8MK44) (part 15 of 33)